Carnitine shuttle (mitochondrial) in Homo sapiens (part 2 of 2)
Subsystem of ecModel_batch (SysBioChalmers/EnzymeConstrained_humanModels), a genome-scale metabolic model of Homo sapiens. It holds 425 reactions and 3 genes.

- (11Z,14Z,17Z)-eicosatrienoylcarnitine + CoA -> pmet_HMR_2735_REV in the mitochondria. (reversible) (arm), encoded by CRAT or CPT2.
- 7.215e-06 prot_P43155 [extracellular] + pmet_HMR_2735_REV [mitochondria] -> (11Z,14Z,17Z)-eicosatrienoyl-CoA [mitochondria] + L-carnitine [mitochondria]. (reversible) (No1), encoded by CRAT.
- 13,16,19-docosatrienoyl-CoA + L-carnitine -> pmet_HMR_2738 in the mitochondria. (arm), encoded by CRAT or CPT2.
- 7.215e-06 prot_P43155 [extracellular] + pmet_HMR_2738 [mitochondria] -> 13,16,19-docosatrienoylcarnitine [mitochondria] + CoA [mitochondria]. (No1), encoded by CRAT.
- 13,16,19-docosatrienoylcarnitine + CoA -> pmet_HMR_2738_REV in the mitochondria. (reversible) (arm), encoded by CRAT or CPT2.
- 7.215e-06 prot_P43155 [extracellular] + pmet_HMR_2738_REV [mitochondria] -> 13,16,19-docosatrienoyl-CoA [mitochondria] + L-carnitine [mitochondria]. (reversible) (No1), encoded by CRAT.
- 10,13,16,19-docosatetraenoyl-CoA + L-carnitine -> pmet_HMR_2741 in the mitochondria. (arm), encoded by CRAT or CPT2.
- 7.215e-06 prot_P43155 [extracellular] + pmet_HMR_2741 [mitochondria] -> 10,13,16,19-docosatetraenoylcarnitine [mitochondria] + CoA [mitochondria]. (No1), encoded by CRAT.
- 10,13,16,19-docosatetraenoylcarnitine + CoA -> pmet_HMR_2741_REV in the mitochondria. (reversible) (arm), encoded by CRAT or CPT2.
- 7.215e-06 prot_P43155 [extracellular] + pmet_HMR_2741_REV [mitochondria] -> 10,13,16,19-docosatetraenoyl-CoA [mitochondria] + L-carnitine [mitochondria]. (reversible) (No1), encoded by CRAT.
- (7Z,10Z,13Z,16Z)-docosatetraenoyl-CoA + L-carnitine -> pmet_HMR_2761 in the mitochondria. (arm), encoded by CRAT or CPT2.
- 7.215e-06 prot_P43155 [extracellular] + pmet_HMR_2761 [mitochondria] -> CoA [mitochondria] + ocosatetraenoylcarnitine [mitochondria]. (No1), encoded by CRAT.
- CoA + ocosatetraenoylcarnitine -> pmet_HMR_2761_REV in the mitochondria. (reversible) (arm), encoded by CRAT or CPT2.
- 7.215e-06 prot_P43155 [extracellular] + pmet_HMR_2761_REV [mitochondria] -> (7Z,10Z,13Z,16Z)-docosatetraenoyl-CoA [mitochondria] + L-carnitine [mitochondria]. (reversible) (No1), encoded by CRAT.
- (4Z,7Z,10Z,13Z,16Z)-docosapentaenoyl-CoA + L-carnitine -> pmet_HMR_2766 in the mitochondria. (arm), encoded by CRAT or CPT2.
- 7.215e-06 prot_P43155 [extracellular] + pmet_HMR_2766 [mitochondria] -> (4Z,7Z,10Z,13Z,16Z)-docosapentaenoylcarnitine [mitochondria] + CoA [mitochondria]. (No1), encoded by CRAT.
- (4Z,7Z,10Z,13Z,16Z)-docosapentaenoylcarnitine + CoA -> pmet_HMR_2766_REV in the mitochondria. (reversible) (arm), encoded by CRAT or CPT2.
- 7.215e-06 prot_P43155 [extracellular] + pmet_HMR_2766_REV [mitochondria] -> (4Z,7Z,10Z,13Z,16Z)-docosapentaenoyl-CoA [mitochondria] + L-carnitine [mitochondria]. (reversible) (No1), encoded by CRAT.
- (11Z,14Z)-eicosadienoyl-CoA + L-carnitine -> pmet_HMR_2770 in the mitochondria. (arm), encoded by CRAT or CPT2.
- 7.215e-06 prot_P43155 [extracellular] + pmet_HMR_2770 [mitochondria] -> CoA [mitochondria] + eicosadienoylcarnitine [mitochondria]. (No1), encoded by CRAT.
- CoA + eicosadienoylcarnitine -> pmet_HMR_2770_REV in the mitochondria. (reversible) (arm), encoded by CRAT or CPT2.
- 7.215e-06 prot_P43155 [extracellular] + pmet_HMR_2770_REV [mitochondria] -> (11Z,14Z)-eicosadienoyl-CoA [mitochondria] + L-carnitine [mitochondria]. (reversible) (No1), encoded by CRAT.
- (13Z,16Z)-docosadienoyl-CoA + L-carnitine -> pmet_HMR_2773 in the mitochondria. (arm), encoded by CRAT or CPT2.
- 7.215e-06 prot_P43155 [extracellular] + pmet_HMR_2773 [mitochondria] -> (13Z,16Z)-docosadienoylcarnitine [mitochondria] + CoA [mitochondria] + H+ [mitochondria]. (No1), encoded by CRAT.
- (13Z,16Z)-docosadienoylcarnitine + CoA + H+ -> pmet_HMR_2773_REV in the mitochondria. (reversible) (arm), encoded by CRAT or CPT2.
- 7.215e-06 prot_P43155 [extracellular] + pmet_HMR_2773_REV [mitochondria] -> (13Z,16Z)-docosadienoyl-CoA [mitochondria] + L-carnitine [mitochondria]. (reversible) (No1), encoded by CRAT.
- 10,13,16-docosatrienoyl-CoA + L-carnitine -> pmet_HMR_2776 in the mitochondria. (arm), encoded by CRAT or CPT2.
- 7.215e-06 prot_P43155 [extracellular] + pmet_HMR_2776 [mitochondria] -> 10,13,16-docosatrienoylcarnitine [mitochondria] + CoA [mitochondria]. (No1), encoded by CRAT.
- 10,13,16-docosatrienoylcarnitine + CoA -> pmet_HMR_2776_REV in the mitochondria. (reversible) (arm), encoded by CRAT or CPT2.
- 7.215e-06 prot_P43155 [extracellular] + pmet_HMR_2776_REV [mitochondria] -> 10,13,16-docosatrienoyl-CoA [mitochondria] + L-carnitine [mitochondria]. (reversible) (No1), encoded by CRAT.
- butyryl-CoA + L-carnitine -> pmet_HMR_0161_REV in the mitochondria. (reversible) (arm), encoded by CRAT or CPT2.
- 7.215e-06 prot_P43155 [extracellular] + pmet_HMR_0161_REV [mitochondria] -> CoA [mitochondria] + O-butanoylcarnitine [mitochondria]. (reversible) (No1), encoded by CRAT.
- CoA + O-butanoylcarnitine -> pmet_HMR_0161 in the mitochondria. (arm), encoded by CRAT or CPT2.
- pmet_HMR_0161 [mitochondria] + 7.215e-06 prot_P43155 [extracellular] -> butyryl-CoA [mitochondria] + L-carnitine [mitochondria]. (No1), encoded by CRAT.
- acetyl-CoA + L-carnitine -> pmet_HMR_2593_REV in the mitochondria. (reversible) (arm), encoded by CRAT or CPT2.
- 7.215e-06 prot_P43155 [extracellular] + pmet_HMR_2593_REV [mitochondria] -> CoA [mitochondria] + O-acetylcarnitine [mitochondria]. (reversible) (No1), encoded by CRAT.
- CoA + O-acetylcarnitine -> pmet_HMR_2593 in the mitochondria. (arm), encoded by CRAT or CPT2.
- 7.215e-06 prot_P43155 [extracellular] + pmet_HMR_2593 [mitochondria] -> acetyl-CoA [mitochondria] + L-carnitine [mitochondria]. (No1), encoded by CRAT.
- L-carnitine + propanoyl-CoA -> pmet_HMR_2598_REV in the mitochondria. (reversible) (arm), encoded by CRAT or CPT2.
- 7.215e-06 prot_P43155 [extracellular] + pmet_HMR_2598_REV [mitochondria] -> CoA [mitochondria] + O-propanoylcarnitine [mitochondria]. (reversible) (No1), encoded by CRAT.
- CoA + O-propanoylcarnitine -> pmet_HMR_2598 in the mitochondria. (arm), encoded by CRAT or CPT2.
- 7.215e-06 prot_P43155 [extracellular] + pmet_HMR_2598 [mitochondria] -> L-carnitine [mitochondria] + propanoyl-CoA [mitochondria]. (No1), encoded by CRAT.
- L-carnitine + malonyl-CoA -> pmet_HMR_2601_REV in the mitochondria. (reversible) (arm), encoded by CRAT or CPT2.
- 7.215e-06 prot_P43155 [extracellular] + pmet_HMR_2601_REV [mitochondria] -> CoA [mitochondria] + malonyl-carnitin [mitochondria]. (reversible) (No1), encoded by CRAT.
- CoA + malonyl-carnitin -> pmet_HMR_2601 in the mitochondria. (arm), encoded by CRAT or CPT2.
- 7.215e-06 prot_P43155 [extracellular] + pmet_HMR_2601 [mitochondria] -> L-carnitine [mitochondria] + malonyl-CoA [mitochondria]. (No1), encoded by CRAT.
- L-carnitine + tridecanoyl-CoA -> pmet_HMR_2607_REV in the mitochondria. (reversible) (arm), encoded by CRAT or CPT2.
- 7.215e-06 prot_P43155 [extracellular] + pmet_HMR_2607_REV [mitochondria] -> CoA [mitochondria] + tridecanoylcarnitine [mitochondria]. (reversible) (No1), encoded by CRAT.
- CoA + tridecanoylcarnitine -> pmet_HMR_2607 in the mitochondria. (arm), encoded by CRAT or CPT2.
- 7.215e-06 prot_P43155 [extracellular] + pmet_HMR_2607 [mitochondria] -> L-carnitine [mitochondria] + tridecanoyl-CoA [mitochondria]. (No1), encoded by CRAT.
- L-carnitine + myristoyl-CoA -> pmet_HMR_2610_REV in the mitochondria. (reversible) (arm), encoded by CRAT or CPT2.
- 7.215e-06 prot_P43155 [extracellular] + pmet_HMR_2610_REV [mitochondria] -> CoA [mitochondria] + tetradecanoylcarnitine [mitochondria]. (reversible) (No1), encoded by CRAT.
- CoA + tetradecanoylcarnitine -> pmet_HMR_2610 in the mitochondria. (arm), encoded by CRAT or CPT2.
- 7.215e-06 prot_P43155 [extracellular] + pmet_HMR_2610 [mitochondria] -> L-carnitine [mitochondria] + myristoyl-CoA [mitochondria]. (No1), encoded by CRAT.
- L-carnitine + pentadecanoyl-CoA -> pmet_HMR_2625_REV in the mitochondria. (reversible) (arm), encoded by CRAT or CPT2.
- 7.215e-06 prot_P43155 [extracellular] + pmet_HMR_2625_REV [mitochondria] -> CoA [mitochondria] + pentadecanoylcarnitine [mitochondria]. (reversible) (No1), encoded by CRAT.
- CoA + pentadecanoylcarnitine -> pmet_HMR_2625 in the mitochondria. (arm), encoded by CRAT or CPT2.
- 7.215e-06 prot_P43155 [extracellular] + pmet_HMR_2625 [mitochondria] -> L-carnitine [mitochondria] + pentadecanoyl-CoA [mitochondria]. (No1), encoded by CRAT.
- L-carnitine + palmitoyl-CoA -> pmet_HMR_2630_REV in the mitochondria. (reversible) (arm), encoded by CRAT or CPT2.
- 7.215e-06 prot_P43155 [extracellular] + pmet_HMR_2630_REV [mitochondria] -> CoA [mitochondria] + L-palmitoylcarnitine [mitochondria]. (reversible) (No1), encoded by CRAT.
- CoA + L-palmitoylcarnitine -> pmet_HMR_2630 in the mitochondria. (arm), encoded by CRAT or CPT2.
- 7.215e-06 prot_P43155 [extracellular] + pmet_HMR_2630 [mitochondria] -> L-carnitine [mitochondria] + palmitoyl-CoA [mitochondria]. (No1), encoded by CRAT.
- L-carnitine + palmitoleoyl-CoA -> pmet_HMR_2640_REV in the mitochondria. (reversible) (arm), encoded by CRAT or CPT2.
- 7.215e-06 prot_P43155 [extracellular] + pmet_HMR_2640_REV [mitochondria] -> CoA [mitochondria] + palmitoleoyl-carnitine [mitochondria]. (reversible) (No1), encoded by CRAT.
- CoA + palmitoleoyl-carnitine -> pmet_HMR_2640 in the mitochondria. (arm), encoded by CRAT or CPT2.
- 7.215e-06 prot_P43155 [extracellular] + pmet_HMR_2640 [mitochondria] -> L-carnitine [mitochondria] + palmitoleoyl-CoA [mitochondria]. (No1), encoded by CRAT.
- L-carnitine + stearoyl-CoA -> pmet_HMR_2656_REV in the mitochondria. (reversible) (arm), encoded by CRAT or CPT2.
- 7.215e-06 prot_P43155 [extracellular] + pmet_HMR_2656_REV [mitochondria] -> CoA [mitochondria] + stearoylcarnitine [mitochondria]. (reversible) (No1), encoded by CRAT.
- CoA + stearoylcarnitine -> pmet_HMR_2656 in the mitochondria. (arm), encoded by CRAT or CPT2.
- 7.215e-06 prot_P43155 [extracellular] + pmet_HMR_2656 [mitochondria] -> L-carnitine [mitochondria] + stearoyl-CoA [mitochondria]. (No1), encoded by CRAT.
- cis-vaccenoyl-CoA + L-carnitine -> pmet_HMR_2662_REV in the mitochondria. (reversible) (arm), encoded by CRAT or CPT2.
- 7.215e-06 prot_P43155 [extracellular] + pmet_HMR_2662_REV [mitochondria] -> CoA [mitochondria] + octadecenoylcarnitine(7) [mitochondria]. (reversible) (No1), encoded by CRAT.
- CoA + octadecenoylcarnitine(7) -> pmet_HMR_2662 in the mitochondria. (arm), encoded by CRAT or CPT2.
- 7.215e-06 prot_P43155 [extracellular] + pmet_HMR_2662 [mitochondria] -> cis-vaccenoyl-CoA [mitochondria] + L-carnitine [mitochondria]. (No1), encoded by CRAT.
- L-carnitine + oleoyl-CoA -> pmet_HMR_2665_REV in the mitochondria. (reversible) (arm), encoded by CRAT or CPT2.
- 7.215e-06 prot_P43155 [extracellular] + pmet_HMR_2665_REV [mitochondria] -> CoA [mitochondria] + L-oleoylcarnitine [mitochondria]. (reversible) (No1), encoded by CRAT.
- CoA + L-oleoylcarnitine -> pmet_HMR_2665 in the mitochondria. (arm), encoded by CRAT or CPT2.
- 7.215e-06 prot_P43155 [extracellular] + pmet_HMR_2665 [mitochondria] -> L-carnitine [mitochondria] + oleoyl-CoA [mitochondria]. (No1), encoded by CRAT.
- L-carnitine + nonadecanoyl-CoA -> pmet_HMR_2677_REV in the mitochondria. (reversible) (arm), encoded by CRAT or CPT2.
- 7.215e-06 prot_P43155 [extracellular] + pmet_HMR_2677_REV [mitochondria] -> CoA [mitochondria] + nonadecanoylcarnitine [mitochondria]. (reversible) (No1), encoded by CRAT.
- CoA + nonadecanoylcarnitine -> pmet_HMR_2677 in the mitochondria. (arm), encoded by CRAT or CPT2.
- 7.215e-06 prot_P43155 [extracellular] + pmet_HMR_2677 [mitochondria] -> L-carnitine [mitochondria] + nonadecanoyl-CoA [mitochondria]. (No1), encoded by CRAT.
- eicosanoyl-CoA + L-carnitine -> pmet_HMR_2680_REV in the mitochondria. (reversible) (arm), encoded by CRAT or CPT2.
- 7.215e-06 prot_P43155 [extracellular] + pmet_HMR_2680_REV [mitochondria] -> CoA [mitochondria] + eicosanoylcarnitine [mitochondria]. (reversible) (No1), encoded by CRAT.
- CoA + eicosanoylcarnitine -> pmet_HMR_2680 in the mitochondria. (arm), encoded by CRAT or CPT2.
- 7.215e-06 prot_P43155 [extracellular] + pmet_HMR_2680 [mitochondria] -> eicosanoyl-CoA [mitochondria] + L-carnitine [mitochondria]. (No1), encoded by CRAT.
- heneicosanoyl-CoA + L-carnitine -> pmet_HMR_2701_REV in the mitochondria. (reversible) (arm), encoded by CRAT or CPT2.
- 7.215e-06 prot_P43155 [extracellular] + pmet_HMR_2701_REV [mitochondria] -> CoA [mitochondria] + heneicosanoylcarnitine [mitochondria]. (reversible) (No1), encoded by CRAT.
- CoA + heneicosanoylcarnitine -> pmet_HMR_2701 in the mitochondria. (arm), encoded by CRAT or CPT2.
- 7.215e-06 prot_P43155 [extracellular] + pmet_HMR_2701 [mitochondria] -> heneicosanoyl-CoA [mitochondria] + L-carnitine [mitochondria]. (No1), encoded by CRAT.
- docosanoyl-CoA + L-carnitine -> pmet_HMR_2704_REV in the mitochondria. (reversible) (arm), encoded by CRAT or CPT2.
- 7.215e-06 prot_P43155 [extracellular] + pmet_HMR_2704_REV [mitochondria] -> CoA [mitochondria] + docosanoylcarnitine [mitochondria]. (reversible) (No1), encoded by CRAT.
- CoA + docosanoylcarnitine -> pmet_HMR_2704 in the mitochondria. (arm), encoded by CRAT or CPT2.
- 7.215e-06 prot_P43155 [extracellular] + pmet_HMR_2704 [mitochondria] -> docosanoyl-CoA [mitochondria] + L-carnitine [mitochondria]. (No1), encoded by CRAT.
- L-carnitine + linolenoyl-CoA -> pmet_HMR_2713_REV in the mitochondria. (reversible) (arm), encoded by CRAT or CPT2.
- 7.215e-06 prot_P43155 [extracellular] + pmet_HMR_2713_REV [mitochondria] -> CoA [mitochondria] + octadecatrienoylcarnitine [mitochondria]. (reversible) (No1), encoded by CRAT.
- CoA + octadecatrienoylcarnitine -> pmet_HMR_2713 in the mitochondria. (arm), encoded by CRAT or CPT2.
- 7.215e-06 prot_P43155 [extracellular] + pmet_HMR_2713 [mitochondria] -> L-carnitine [mitochondria] + linolenoyl-CoA [mitochondria]. (No1), encoded by CRAT.
- gamma-linolenoyl-CoA + L-carnitine -> pmet_HMR_2750_REV in the mitochondria. (reversible) (arm), encoded by CRAT or CPT2.
- 7.215e-06 prot_P43155 [extracellular] + pmet_HMR_2750_REV [mitochondria] -> CoA [mitochondria] + gamma-linolenoylcarnitine [mitochondria]. (reversible) (No1), encoded by CRAT.
- CoA + gamma-linolenoylcarnitine -> pmet_HMR_2750 in the mitochondria. (arm), encoded by CRAT or CPT2.
- 7.215e-06 prot_P43155 [extracellular] + pmet_HMR_2750 [mitochondria] -> gamma-linolenoyl-CoA [mitochondria] + L-carnitine [mitochondria]. (No1), encoded by CRAT.
- dihomo-gamma-linolenoyl-CoA + L-carnitine -> pmet_HMR_2754_REV in the mitochondria. (reversible) (arm), encoded by CRAT or CPT2.
- 7.215e-06 prot_P43155 [extracellular] + pmet_HMR_2754_REV [mitochondria] -> CoA [mitochondria] + eicosatrienoylcarnitine [mitochondria]. (reversible) (No1), encoded by CRAT.
- CoA + eicosatrienoylcarnitine -> pmet_HMR_2754 in the mitochondria. (arm), encoded by CRAT or CPT2.
- 7.215e-06 prot_P43155 [extracellular] + pmet_HMR_2754 [mitochondria] -> dihomo-gamma-linolenoyl-CoA [mitochondria] + L-carnitine [mitochondria]. (No1), encoded by CRAT.
- arachidonyl-CoA + L-carnitine -> pmet_HMR_2758_REV in the mitochondria. (reversible) (arm), encoded by CRAT or CPT2.
- 7.215e-06 prot_P43155 [extracellular] + pmet_HMR_2758_REV [mitochondria] -> arachidonyl-carnitine [mitochondria] + CoA [mitochondria]. (reversible) (No1), encoded by CRAT.
- arachidonyl-carnitine + CoA -> pmet_HMR_2758 in the mitochondria. (arm), encoded by CRAT or CPT2.
- 7.215e-06 prot_P43155 [extracellular] + pmet_HMR_2758 [mitochondria] -> arachidonyl-CoA [mitochondria] + L-carnitine [mitochondria]. (No1), encoded by CRAT.
- 0.0057438 prot_P23786 [extracellular] + pmet_HMR_2758 [mitochondria] -> arachidonyl-CoA [mitochondria] + L-carnitine [mitochondria]. (No2), encoded by CPT2.
- 0.0057438 prot_P23786 [extracellular] + pmet_HMR_2758_REV [mitochondria] -> arachidonyl-carnitine [mitochondria] + CoA [mitochondria]. (reversible) (No2), encoded by CPT2.
- 0.0057438 prot_P23786 [extracellular] + pmet_HMR_2754 [mitochondria] -> dihomo-gamma-linolenoyl-CoA [mitochondria] + L-carnitine [mitochondria]. (No2), encoded by CPT2.
- 0.0057438 prot_P23786 [extracellular] + pmet_HMR_2754_REV [mitochondria] -> CoA [mitochondria] + eicosatrienoylcarnitine [mitochondria]. (reversible) (No2), encoded by CPT2.
- 0.0057438 prot_P23786 [extracellular] + pmet_HMR_2750 [mitochondria] -> gamma-linolenoyl-CoA [mitochondria] + L-carnitine [mitochondria]. (No2), encoded by CPT2.
- 0.0057438 prot_P23786 [extracellular] + pmet_HMR_2750_REV [mitochondria] -> CoA [mitochondria] + gamma-linolenoylcarnitine [mitochondria]. (reversible) (No2), encoded by CPT2.
- 0.0057438 prot_P23786 [extracellular] + pmet_HMR_2713 [mitochondria] -> L-carnitine [mitochondria] + linolenoyl-CoA [mitochondria]. (No2), encoded by CPT2.
- 0.0057438 prot_P23786 [extracellular] + pmet_HMR_2713_REV [mitochondria] -> CoA [mitochondria] + octadecatrienoylcarnitine [mitochondria]. (reversible) (No2), encoded by CPT2.
- 0.0057438 prot_P23786 [extracellular] + pmet_HMR_2704 [mitochondria] -> docosanoyl-CoA [mitochondria] + L-carnitine [mitochondria]. (No2), encoded by CPT2.
- 0.0057438 prot_P23786 [extracellular] + pmet_HMR_2704_REV [mitochondria] -> CoA [mitochondria] + docosanoylcarnitine [mitochondria]. (reversible) (No2), encoded by CPT2.
- 0.0057438 prot_P23786 [extracellular] + pmet_HMR_2701 [mitochondria] -> heneicosanoyl-CoA [mitochondria] + L-carnitine [mitochondria]. (No2), encoded by CPT2.
- 0.0057438 prot_P23786 [extracellular] + pmet_HMR_2701_REV [mitochondria] -> CoA [mitochondria] + heneicosanoylcarnitine [mitochondria]. (reversible) (No2), encoded by CPT2.
- 0.0057438 prot_P23786 [extracellular] + pmet_HMR_2680 [mitochondria] -> eicosanoyl-CoA [mitochondria] + L-carnitine [mitochondria]. (No2), encoded by CPT2.
- 0.0057438 prot_P23786 [extracellular] + pmet_HMR_2680_REV [mitochondria] -> CoA [mitochondria] + eicosanoylcarnitine [mitochondria]. (reversible) (No2), encoded by CPT2.
- 0.0057438 prot_P23786 [extracellular] + pmet_HMR_2677 [mitochondria] -> L-carnitine [mitochondria] + nonadecanoyl-CoA [mitochondria]. (No2), encoded by CPT2.
- 0.0057438 prot_P23786 [extracellular] + pmet_HMR_2677_REV [mitochondria] -> CoA [mitochondria] + nonadecanoylcarnitine [mitochondria]. (reversible) (No2), encoded by CPT2.
- 0.0057438 prot_P23786 [extracellular] + pmet_HMR_2665 [mitochondria] -> L-carnitine [mitochondria] + oleoyl-CoA [mitochondria]. (No2), encoded by CPT2.
- 0.0057438 prot_P23786 [extracellular] + pmet_HMR_2665_REV [mitochondria] -> CoA [mitochondria] + L-oleoylcarnitine [mitochondria]. (reversible) (No2), encoded by CPT2.
- 0.0057438 prot_P23786 [extracellular] + pmet_HMR_2662 [mitochondria] -> cis-vaccenoyl-CoA [mitochondria] + L-carnitine [mitochondria]. (No2), encoded by CPT2.
- 0.0057438 prot_P23786 [extracellular] + pmet_HMR_2662_REV [mitochondria] -> CoA [mitochondria] + octadecenoylcarnitine(7) [mitochondria]. (reversible) (No2), encoded by CPT2.
- 0.0057438 prot_P23786 [extracellular] + pmet_HMR_2656 [mitochondria] -> L-carnitine [mitochondria] + stearoyl-CoA [mitochondria]. (No2), encoded by CPT2.
- 0.0057438 prot_P23786 [extracellular] + pmet_HMR_2656_REV [mitochondria] -> CoA [mitochondria] + stearoylcarnitine [mitochondria]. (reversible) (No2), encoded by CPT2.
- 0.0057438 prot_P23786 [extracellular] + pmet_HMR_2640 [mitochondria] -> L-carnitine [mitochondria] + palmitoleoyl-CoA [mitochondria]. (No2), encoded by CPT2.
- 0.0057438 prot_P23786 [extracellular] + pmet_HMR_2640_REV [mitochondria] -> CoA [mitochondria] + palmitoleoyl-carnitine [mitochondria]. (reversible) (No2), encoded by CPT2.
- 0.0057438 prot_P23786 [extracellular] + pmet_HMR_2630 [mitochondria] -> L-carnitine [mitochondria] + palmitoyl-CoA [mitochondria]. (No2), encoded by CPT2.
- 0.0057438 prot_P23786 [extracellular] + pmet_HMR_2630_REV [mitochondria] -> CoA [mitochondria] + L-palmitoylcarnitine [mitochondria]. (reversible) (No2), encoded by CPT2.
- 0.0057438 prot_P23786 [extracellular] + pmet_HMR_2625 [mitochondria] -> L-carnitine [mitochondria] + pentadecanoyl-CoA [mitochondria]. (No2), encoded by CPT2.
- 0.0057438 prot_P23786 [extracellular] + pmet_HMR_2625_REV [mitochondria] -> CoA [mitochondria] + pentadecanoylcarnitine [mitochondria]. (reversible) (No2), encoded by CPT2.
- 0.0057438 prot_P23786 [extracellular] + pmet_HMR_2610 [mitochondria] -> L-carnitine [mitochondria] + myristoyl-CoA [mitochondria]. (No2), encoded by CPT2.
- 0.0057438 prot_P23786 [extracellular] + pmet_HMR_2610_REV [mitochondria] -> CoA [mitochondria] + tetradecanoylcarnitine [mitochondria]. (reversible) (No2), encoded by CPT2.
- 0.0057438 prot_P23786 [extracellular] + pmet_HMR_2607 [mitochondria] -> L-carnitine [mitochondria] + tridecanoyl-CoA [mitochondria]. (No2), encoded by CPT2.
- 0.0057438 prot_P23786 [extracellular] + pmet_HMR_2607_REV [mitochondria] -> CoA [mitochondria] + tridecanoylcarnitine [mitochondria]. (reversible) (No2), encoded by CPT2.
- 0.0057438 prot_P23786 [extracellular] + pmet_HMR_2601 [mitochondria] -> L-carnitine [mitochondria] + malonyl-CoA [mitochondria]. (No2), encoded by CPT2.
- 0.0057438 prot_P23786 [extracellular] + pmet_HMR_2601_REV [mitochondria] -> CoA [mitochondria] + malonyl-carnitin [mitochondria]. (reversible) (No2), encoded by CPT2.
- 0.0057438 prot_P23786 [extracellular] + pmet_HMR_2598 [mitochondria] -> L-carnitine [mitochondria] + propanoyl-CoA [mitochondria]. (No2), encoded by CPT2.
- 0.0057438 prot_P23786 [extracellular] + pmet_HMR_2598_REV [mitochondria] -> CoA [mitochondria] + O-propanoylcarnitine [mitochondria]. (reversible) (No2), encoded by CPT2.
- 0.0057438 prot_P23786 [extracellular] + pmet_HMR_2593 [mitochondria] -> acetyl-CoA [mitochondria] + L-carnitine [mitochondria]. (No2), encoded by CPT2.
- 0.0057438 prot_P23786 [extracellular] + pmet_HMR_2593_REV [mitochondria] -> CoA [mitochondria] + O-acetylcarnitine [mitochondria]. (reversible) (No2), encoded by CPT2.
- pmet_HMR_0161 [mitochondria] + 0.0057438 prot_P23786 [extracellular] -> butyryl-CoA [mitochondria] + L-carnitine [mitochondria]. (No2), encoded by CPT2.
- 0.0057438 prot_P23786 [extracellular] + pmet_HMR_0161_REV [mitochondria] -> CoA [mitochondria] + O-butanoylcarnitine [mitochondria]. (reversible) (No2), encoded by CPT2.
- 0.0057438 prot_P23786 [extracellular] + pmet_HMR_2776_REV [mitochondria] -> 10,13,16-docosatrienoyl-CoA [mitochondria] + L-carnitine [mitochondria]. (reversible) (No2), encoded by CPT2.
- 0.0057438 prot_P23786 [extracellular] + pmet_HMR_2776 [mitochondria] -> 10,13,16-docosatrienoylcarnitine [mitochondria] + CoA [mitochondria]. (No2), encoded by CPT2.
- 0.0057438 prot_P23786 [extracellular] + pmet_HMR_2773_REV [mitochondria] -> (13Z,16Z)-docosadienoyl-CoA [mitochondria] + L-carnitine [mitochondria]. (reversible) (No2), encoded by CPT2.
- 0.0057438 prot_P23786 [extracellular] + pmet_HMR_2773 [mitochondria] -> (13Z,16Z)-docosadienoylcarnitine [mitochondria] + CoA [mitochondria] + H+ [mitochondria]. (No2), encoded by CPT2.
- 0.0057438 prot_P23786 [extracellular] + pmet_HMR_2770_REV [mitochondria] -> (11Z,14Z)-eicosadienoyl-CoA [mitochondria] + L-carnitine [mitochondria]. (reversible) (No2), encoded by CPT2.
- 0.0057438 prot_P23786 [extracellular] + pmet_HMR_2770 [mitochondria] -> CoA [mitochondria] + eicosadienoylcarnitine [mitochondria]. (No2), encoded by CPT2.
- 0.0057438 prot_P23786 [extracellular] + pmet_HMR_2766_REV [mitochondria] -> (4Z,7Z,10Z,13Z,16Z)-docosapentaenoyl-CoA [mitochondria] + L-carnitine [mitochondria]. (reversible) (No2), encoded by CPT2.
- 0.0057438 prot_P23786 [extracellular] + pmet_HMR_2766 [mitochondria] -> (4Z,7Z,10Z,13Z,16Z)-docosapentaenoylcarnitine [mitochondria] + CoA [mitochondria]. (No2), encoded by CPT2.
- 0.0057438 prot_P23786 [extracellular] + pmet_HMR_2761_REV [mitochondria] -> (7Z,10Z,13Z,16Z)-docosatetraenoyl-CoA [mitochondria] + L-carnitine [mitochondria]. (reversible) (No2), encoded by CPT2.
- 0.0057438 prot_P23786 [extracellular] + pmet_HMR_2761 [mitochondria] -> CoA [mitochondria] + ocosatetraenoylcarnitine [mitochondria]. (No2), encoded by CPT2.
- 0.0057438 prot_P23786 [extracellular] + pmet_HMR_2741_REV [mitochondria] -> 10,13,16,19-docosatetraenoyl-CoA [mitochondria] + L-carnitine [mitochondria]. (reversible) (No2), encoded by CPT2.
- 0.0057438 prot_P23786 [extracellular] + pmet_HMR_2741 [mitochondria] -> 10,13,16,19-docosatetraenoylcarnitine [mitochondria] + CoA [mitochondria]. (No2), encoded by CPT2.
- 0.0057438 prot_P23786 [extracellular] + pmet_HMR_2738_REV [mitochondria] -> 13,16,19-docosatrienoyl-CoA [mitochondria] + L-carnitine [mitochondria]. (reversible) (No2), encoded by CPT2.
- 0.0057438 prot_P23786 [extracellular] + pmet_HMR_2738 [mitochondria] -> 13,16,19-docosatrienoylcarnitine [mitochondria] + CoA [mitochondria]. (No2), encoded by CPT2.
- 0.0057438 prot_P23786 [extracellular] + pmet_HMR_2735_REV [mitochondria] -> (11Z,14Z,17Z)-eicosatrienoyl-CoA [mitochondria] + L-carnitine [mitochondria]. (reversible) (No2), encoded by CPT2.
- 0.0057438 prot_P23786 [extracellular] + pmet_HMR_2735 [mitochondria] -> (11Z,14Z,17Z)-eicosatrienoylcarnitine [mitochondria] + CoA [mitochondria]. (No2), encoded by CPT2.
- 0.0057438 prot_P23786 [extracellular] + pmet_HMR_2732_REV [mitochondria] -> (4Z,7Z,10Z,13Z,16Z,19Z)-docosahexaenoyl-CoA [mitochondria] + L-carnitine [mitochondria]. (reversible) (No2), encoded by CPT2.
- 0.0057438 prot_P23786 [extracellular] + pmet_HMR_2732 [mitochondria] -> CoA [mitochondria] + docosahexaenoylcarnitine [mitochondria]. (No2), encoded by CPT2.
- 0.0057438 prot_P23786 [extracellular] + pmet_HMR_2729_REV [mitochondria] -> (7Z,10Z,13Z,16Z,19Z)-docosapentaenoyl-CoA [mitochondria] + L-carnitine [mitochondria]. (reversible) (No2), encoded by CPT2.
- 0.0057438 prot_P23786 [extracellular] + pmet_HMR_2729 [mitochondria] -> (7Z,10Z,13Z,16Z,19Z)-docosapentaenoylcarnitine [mitochondria] + CoA [mitochondria]. (No2), encoded by CPT2.
- 0.0057438 prot_P23786 [extracellular] + pmet_HMR_2724_REV [mitochondria] -> (5Z,8Z,11Z,14Z,17Z)-eicosapentaenoyl-CoA [mitochondria] + L-carnitine [mitochondria]. (reversible) (No2), encoded by CPT2.
- 0.0057438 prot_P23786 [extracellular] + pmet_HMR_2724 [mitochondria] -> (5Z,8Z,11Z,14Z,17Z)-eicosapentaenoylcarnitine [mitochondria] + CoA [mitochondria]. (No2), encoded by CPT2.
- 0.0057438 prot_P23786 [extracellular] + pmet_HMR_2719_REV [mitochondria] -> (8Z,11Z,14Z,17Z)-eicosatetraenoyl-CoA [mitochondria] + L-carnitine [mitochondria]. (reversible) (No2), encoded by CPT2.
- 0.0057438 prot_P23786 [extracellular] + pmet_HMR_2719 [mitochondria] -> (8Z,11Z,14Z,17Z)-eicosatetraenoylcarnitine [mitochondria] + CoA [mitochondria]. (No2), encoded by CPT2.
- 0.0057438 prot_P23786 [extracellular] + pmet_HMR_2716_REV [mitochondria] -> (6Z,9Z,12Z,15Z)-octadecatetraenoyl-CoA [mitochondria] + L-carnitine [mitochondria]. (reversible) (No2), encoded by CPT2.
- 0.0057438 prot_P23786 [extracellular] + pmet_HMR_2716 [mitochondria] -> (6Z,9Z,12Z,15Z)-octadecatetraenoylcarnitine [mitochondria] + CoA [mitochondria]. (No2), encoded by CPT2.
- 0.0057438 prot_P23786 [extracellular] + pmet_HMR_2710_REV [mitochondria] -> (11Z)-docosenoyl-CoA [mitochondria] + L-carnitine [mitochondria]. (reversible) (No2), encoded by CPT2.
- 0.0057438 prot_P23786 [extracellular] + pmet_HMR_2710 [mitochondria] -> CoA [mitochondria] + docosenoylcarnitine(11) [mitochondria]. (No2), encoded by CPT2.
- 0.0057438 prot_P23786 [extracellular] + pmet_HMR_2707_REV [mitochondria] -> (13Z)-docosenoyl-CoA [mitochondria] + L-carnitine [mitochondria]. (reversible) (No2), encoded by CPT2.
- 0.0057438 prot_P23786 [extracellular] + pmet_HMR_2707 [mitochondria] -> CoA [mitochondria] + docosenoylcarnitine [mitochondria]. (No2), encoded by CPT2.
- 0.0057438 prot_P23786 [extracellular] + pmet_HMR_2697_REV [mitochondria] -> (5Z,8Z,11Z)-eicosatrienoyl-CoA [mitochondria] + L-carnitine [mitochondria]. (reversible) (No2), encoded by CPT2.
- 0.0057438 prot_P23786 [extracellular] + pmet_HMR_2697 [mitochondria] -> (5Z,8Z,11Z)-eicosatrienoylcarnitine [mitochondria] + CoA [mitochondria]. (No2), encoded by CPT2.
- 0.0057438 prot_P23786 [extracellular] + pmet_HMR_2692_REV [mitochondria] -> (8Z,11Z)-eicosadienoyl-CoA [mitochondria] + L-carnitine [mitochondria]. (reversible) (No2), encoded by CPT2.
- 0.0057438 prot_P23786 [extracellular] + pmet_HMR_2692 [mitochondria] -> (8Z,11Z)-eicosadienoylcarnitine [mitochondria] + CoA [mitochondria]. (No2), encoded by CPT2.
- 0.0057438 prot_P23786 [extracellular] + pmet_HMR_2689_REV [mitochondria] -> 9-eicosenoyl-CoA [mitochondria] + L-carnitine [mitochondria]. (reversible) (No2), encoded by CPT2.
- 0.0057438 prot_P23786 [extracellular] + pmet_HMR_2689 [mitochondria] -> CoA [mitochondria] + eicosenoylcarnitine(11) [mitochondria]. (No2), encoded by CPT2.
- 0.0057438 prot_P23786 [extracellular] + pmet_HMR_2686_REV [mitochondria] -> (11Z)-eicosenoyl-CoA [mitochondria] + L-carnitine [mitochondria]. (reversible) (No2), encoded by CPT2.
- 0.0057438 prot_P23786 [extracellular] + pmet_HMR_2686 [mitochondria] -> CoA [mitochondria] + eicosenoylcarnitine(9) [mitochondria]. (No2), encoded by CPT2.
- 0.0057438 prot_P23786 [extracellular] + pmet_HMR_2683_REV [mitochondria] -> (13Z)-eicosenoyl-CoA [mitochondria] + L-carnitine [mitochondria]. (reversible) (No2), encoded by CPT2.
- 0.0057438 prot_P23786 [extracellular] + pmet_HMR_2683 [mitochondria] -> CoA [mitochondria] + eicosenoylcarnitine(7) [mitochondria]. (No2), encoded by CPT2.
- 0.0057438 prot_P23786 [extracellular] + pmet_HMR_2674_REV [mitochondria] -> (6Z,9Z)-octadecadienoyl-CoA [mitochondria] + L-carnitine [mitochondria]. (reversible) (No2), encoded by CPT2.
- 0.0057438 prot_P23786 [extracellular] + pmet_HMR_2674 [mitochondria] -> (6Z,9Z)-octadecadienoylcarnitine [mitochondria] + CoA [mitochondria]. (No2), encoded by CPT2.
- 0.0057438 prot_P23786 [extracellular] + pmet_HMR_2671_REV [mitochondria] -> (7Z)-octadecenoyl-CoA [mitochondria] + L-carnitine [mitochondria]. (reversible) (No2), encoded by CPT2.
- 0.0057438 prot_P23786 [extracellular] + pmet_HMR_2671 [mitochondria] -> CoA [mitochondria] + octadecenoylcarnitine(11) [mitochondria]. (No2), encoded by CPT2.
- 0.0057438 prot_P23786 [extracellular] + pmet_HMR_2668_REV [mitochondria] -> (9E)-octadecenoyl-CoA [mitochondria] + L-carnitine [mitochondria]. (reversible) (No2), encoded by CPT2.
- 0.0057438 prot_P23786 [extracellular] + pmet_HMR_2668 [mitochondria] -> (9E)-octadecenoylcarnitine [mitochondria] + CoA [mitochondria]. (No2), encoded by CPT2.
- 0.0057438 prot_P23786 [extracellular] + pmet_HMR_2659_REV [mitochondria] -> (13Z)-octadecenoyl-CoA [mitochondria] + L-carnitine [mitochondria]. (reversible) (No2), encoded by CPT2.
- 0.0057438 prot_P23786 [extracellular] + pmet_HMR_2659 [mitochondria] -> CoA [mitochondria] + octadecenoylcarnitine(5) [mitochondria]. (No2), encoded by CPT2.
- 0.0057438 prot_P23786 [extracellular] + pmet_HMR_2653_REV [mitochondria] -> 9-heptadecenoyl-CoA [mitochondria] + L-carnitine [mitochondria]. (reversible) (No2), encoded by CPT2.
- 0.0057438 prot_P23786 [extracellular] + pmet_HMR_2653 [mitochondria] -> CoA [mitochondria] + heptadecenoylcarnitine(8) [mitochondria]. (No2), encoded by CPT2.
- 0.0057438 prot_P23786 [extracellular] + pmet_HMR_2622_REV [mitochondria] -> 5-tetradecenoyl-CoA [mitochondria] + L-carnitine [mitochondria]. (reversible) (No2), encoded by CPT2.
- 0.0057438 prot_P23786 [extracellular] + pmet_HMR_2622 [mitochondria] -> CoA [mitochondria] + tetradecenoylcarnitine(9) [mitochondria]. (No2), encoded by CPT2.
- 0.0057438 prot_P23786 [extracellular] + pmet_HMR_2618_REV [mitochondria] -> (7Z)-tetradecenoyl-CoA [mitochondria] + L-carnitine [mitochondria]. (reversible) (No2), encoded by CPT2.
- 0.0057438 prot_P23786 [extracellular] + pmet_HMR_2618 [mitochondria] -> CoA [mitochondria] + tetradecenoylcarnitine(7) [mitochondria]. (No2), encoded by CPT2.
- 0.0057438 prot_P23786 [extracellular] + pmet_HMR_2613_REV [mitochondria] -> (9E)-tetradecenoyl-CoA [mitochondria] + L-carnitine [mitochondria]. (reversible) (No2), encoded by CPT2.
- 0.0057438 prot_P23786 [extracellular] + pmet_HMR_2613 [mitochondria] -> CoA [mitochondria] + tetradecenoylcarnitine(5) [mitochondria]. (No2), encoded by CPT2.
- L-carnitine [cytosol] + L-octanoylcarnitine [mitochondria] -> L-carnitine [mitochondria] + L-octanoylcarnitine [cytosol]. (reversible), encoded by SLC25A20.
- CoA + linoleic-carnitine -> pmet_HMR_2745 in the mitochondria. (arm), encoded by CRAT or CPT2.
- 7.215e-06 prot_P43155 [extracellular] + pmet_HMR_2745 [mitochondria] -> L-carnitine [mitochondria] + linoleoyl-CoA [mitochondria]. (No1), encoded by CRAT.
- 0.0057438 prot_P23786 [extracellular] + pmet_HMR_2745 [mitochondria] -> L-carnitine [mitochondria] + linoleoyl-CoA [mitochondria]. (No2), encoded by CPT2.
- 0.0057438 prot_P23786 [extracellular] + pmet_HMR_2650_REV [mitochondria] -> (10Z)-heptadecenoyl-CoA [mitochondria] + L-carnitine [mitochondria]. (reversible) (No2), encoded by CPT2.
- 0.0057438 prot_P23786 [extracellular] + pmet_HMR_2646 [mitochondria] -> heptadecanoyl-CoA [mitochondria] + L-carnitine [mitochondria]. (No2), encoded by CPT2.
- 0.0057438 prot_P23786 [extracellular] + pmet_HMR_2635_REV [mitochondria] -> 7-hexadecenoyl-CoA [mitochondria] + L-carnitine [mitochondria]. (reversible) (No2), encoded by CPT2.
- 0.0057438 prot_P23786 [extracellular] + pmet_HMR_2604 [mitochondria] -> lauroyl-CoA [mitochondria] + L-carnitine [mitochondria]. (No2), encoded by CPT2.